Shewanella_baltica_S32_bc27_testmultiplegenomes (TheMEMOLab/SalmonMicrobialGenomeAtlas_SMGA): Glycolysis / Gluconeogenesis
Organism: Shewanella baltica
17 reactions and 25 genes.
The model file names no subsystems; reactions are grouped by the subsystem or pathway that their identifiers have in BiGG, VMH, KEGG or MetaCyc, so a group may be only a fragment of its pathway.

1. ATP oxaloacetate carboxy lyase transphosphorylatingphosphoenolpyruvate forming, EC 4.1.1.49
   ATP + Oxaloacetate -> ADP + CO2 + Phosphoenolpyruvate  (cytosol)
   Genes: Shewanella_baltica_S32_bc27__testmultiplegenomes.RAST.CDS.158

2. ATP pyruvate 2 O phosphotransferase, EC 2.7.1.40
   H+ + ADP + Phosphoenolpyruvate -> ATP + Pyruvate  (cytosol)
   Genes: Shewanella_baltica_S32_bc27__testmultiplegenomes.RAST.CDS.2107

3. pyruvate thiamin diphosphate acetaldehydetransferase decarboxylating, EC 1.2.4.1, 2.2.1.6, 4.1.1.1
   H+ + Thiamine diphosphate + Pyruvate -> CO2 + Hydroxy ethyl Thiamin diphosphate  (cytosol)
   Genes: ((Shewanella_baltica_S32_bc27__testmultiplegenomes.RAST.CDS.4108 or Shewanella_baltica_S32_bc27__testmultiplegenomes.RAST.CDS.2479) and (Shewanella_baltica_S32_bc27__testmultiplegenomes.RAST.CDS.4109 or Shewanella_baltica_S32_bc27__testmultiplegenomes.RAST.CDS.2478)) or Shewanella_baltica_S32_bc27__testmultiplegenomes.RAST.CDS.4025

4. R03270, EC 1.2.4.1
   Hydroxy ethyl Thiamin diphosphate + Lipoamide -> Thiamine diphosphate + S-Acetyldihydrolipoamide  (cytosol)
   Genes: Shewanella_baltica_S32_bc27__testmultiplegenomes.RAST.CDS.4025

5. acetyl CoA enzyme N6 dihydrolipoyllysine S acetyltransferase, EC 2.3.1.12
   CoA + S-Acetyldihydrolipoamide -> Acetyl-CoA + Dihydrolipoamide  (cytosol)
   Genes: Shewanella_baltica_S32_bc27__testmultiplegenomes.RAST.CDS.4024

6. 2 phospho D glycerate hydro lyase phosphoenolpyruvate forming, EC 4.2.1.11
   D-Glycerate 2-phosphate <-> H2O + Phosphoenolpyruvate  (cytosol)
   Genes: Shewanella_baltica_S32_bc27__testmultiplegenomes.RAST.CDS.3321

7. ethanol NAD plus oxidoreductase, EC 1.1.1.1, 1.1.1.71
   NAD+ + Ethanol <-> H+ + NADH + Acetaldehyde  (cytosol)
   Genes: Shewanella_baltica_S32_bc27__testmultiplegenomes.RAST.CDS.1956 or Shewanella_baltica_S32_bc27__testmultiplegenomes.RAST.CDS.2464 or Shewanella_baltica_S32_bc27__testmultiplegenomes.RAST.CDS.3254

8. Acetaldehyde NAD plus oxidoreductase, EC 1.2.1.3, 1.2.1.5
   H2O + NAD+ + Acetaldehyde -> 2 H+ + NADH + Acetate  (cytosol)
   Genes: Shewanella_baltica_S32_bc27__testmultiplegenomes.RAST.CDS.265 or Shewanella_baltica_S32_bc27__testmultiplegenomes.RAST.CDS.1001

9. Acetate CoA ligase AMP forming, EC 6.2.1.1
   ATP + CoA + Acetate -> H+ + Diphosphate + AMP + Acetyl-CoA  (cytosol)
   Genes: Shewanella_baltica_S32_bc27__testmultiplegenomes.RAST.CDS.1778

10. alpha D Glucose 1 phosphate 1 6 phosphomutase, EC 5.4.2.2, 5.4.2.5
   D-Glucose 1-phosphate <-> D-Glucose 6-phosphate  (cytosol)
   Genes: Shewanella_baltica_S32_bc27__testmultiplegenomes.RAST.CDS.2127

11. 2 Phospho D glycerate 2 3 phosphomutase, EC 5.4.2.1, 5.4.2.11, 5.4.2.12
   D-Glycerate 2-phosphate <-> 3-Phospho-D-glycerate  (cytosol)
   Genes: Shewanella_baltica_S32_bc27__testmultiplegenomes.RAST.CDS.50

12. ATP 3 phospho D glycerate 1 phosphotransferase, EC 2.7.2.3
   ATP + 3-Phospho-D-glycerate <-> ADP + 3-Phospho-D-glyceroyl phosphate  (cytosol)
   Genes: Shewanella_baltica_S32_bc27__testmultiplegenomes.RAST.CDS.3642

13. D glyceraldehyde 3 phosphate NAD plus oxidoreductase phosphorylating, EC 1.2.1.12, 1.2.1.59
   Phosphate + NAD+ + Glyceraldehyde 3-phosphate <-> H+ + NADH + 3-Phospho-D-glyceroyl phosphate  (cytosol)
   Genes: Shewanella_baltica_S32_bc27__testmultiplegenomes.RAST.CDS.2135 or Shewanella_baltica_S32_bc27__testmultiplegenomes.RAST.CDS.523

14. D glyceraldehyde 3 phosphate NADP plus oxidoreductase phosphorylating, EC 1.2.1.13, 1.2.1.59
   H+ + NADPH + 3-Phospho-D-glyceroyl phosphate -> Phosphate + NADP+ + Glyceraldehyde 3-phosphate  (cytosol)
   Genes: Shewanella_baltica_S32_bc27__testmultiplegenomes.RAST.CDS.2138

15. D glyceraldehyde 3 phosphate aldose ketose isomerase, EC 5.3.1.1
   Glyceraldehyde 3-phosphate <-> Dihydroxyacetone phosphate  (cytosol)
   Genes: Shewanella_baltica_S32_bc27__testmultiplegenomes.RAST.CDS.3432

16. D glucose 1 epimerase, EC 5.1.3.3
   D-Glucose <-> glc_bD  (cytosol)
   Genes: Shewanella_baltica_S32_bc27__testmultiplegenomes.RAST.CDS.2241 or Shewanella_baltica_S32_bc27__testmultiplegenomes.RAST.CDS.3828

17. beta D Glucose 6 phosphate ketol isomerase, EC 5.3.1.9
   Beta D glucose 6 phosphate <-> D-Fructose 6-phosphate  (cytosol)
   Genes: Shewanella_baltica_S32_bc27__testmultiplegenomes.RAST.CDS.1112